Valine, leucine and isoleucine metabolism in Saccharomyces cerevisiae S288C
Subsystem of The Consensus Genome-Scale Metabolic Model of Yeast (hongzhonglu/digital_cell_course), a genome-scale metabolic model of Saccharomyces cerevisiae S288C. It holds 20 reactions and 10 genes.

reaction | equation | compartment | EC | gene rule | PMID
2-aceto-2-hydroxybutanoate synthase | 2-oxobutanoate + H+ + pyruvate -> (S)-2-acetyl-2-hydroxybutanoate + CO2 | mitochondrion | 2.2.1.6 | (ILV6 and ILV2) or ILV2 | 8972574
ketol-acid reductoisomerase (2-aceto-2-hydroxybutanoate) | (S)-2-acetyl-2-hydroxybutanoate + H+ + NADPH -> (2R,3R)-2,3-dihydroxy-3-methylpentanoate + NADP(+) | mitochondrion | 1.1.1.86 | ILV5 | 3027658
dihydroxy-acid dehydratase (2,3-dihydroxy-3-methylpentanoate) | (2R,3R)-2,3-dihydroxy-3-methylpentanoate -> (S)-3-methyl-2-oxopentanoate + H2O | mitochondrion | 4.2.1.9 | ILV3 | 14576278
isoleucine transaminase | 2-oxoglutarate + L-isoleucine <-> (S)-3-methyl-2-oxopentanoate + L-glutamate | mitochondrion | 2.6.1.42 | BAT1 | 8798704
leucine transaminase | 2-oxoglutarate + L-leucine <-> 4-methyl-2-oxopentanoate + L-glutamate | mitochondrion | 2.6.1.42 | BAT1 | 8798704
valine transaminase, mitochondiral | 2-oxoglutarate + L-valine <-> 3-methyl-2-oxobutanoate + L-glutamate | mitochondrion | 2.6.1.42 | BAT1 | 9748245
2-isopropylmalate synthase | 3-methyl-2-oxobutanoate + acetyl-CoA + H2O -> 2-isopropylmalate + CoA + H+ | mitochondrion | 2.3.3.13 | LEU4 | 6090272
2-oxo-4-methyl-3-carboxypentanoate decarboxylation | (2S)-2-isopropyl-3-oxosuccinate + H+ -> 4-methyl-2-oxopentanoate + CO2 | mitochondrion | 2.6.1.42 | - | -
3-isopropylmalate dehydratase | (2R,3S)-3-isopropylmalate <-> 2-isopropylmaleic acid + H2O | cytoplasm | 4.2.1.33 | LEU1 | 3071717
2-isopropylmalate hydratase | 2-isopropylmaleic acid + H2O <-> 2-isopropylmalate | cytoplasm | 4.2.1.33 | LEU1 | 3071717
3-isopropylmalate dehydrogenase | (2R,3S)-3-isopropylmalate + NAD -> (2S)-2-isopropyl-3-oxosuccinate + H+ + NADH | cytoplasm | 1.1.1.85 | LEU2 | 6297759
2-oxo-4-methyl-3-carboxypentanoate decarboxylation | (2S)-2-isopropyl-3-oxosuccinate + H+ -> 4-methyl-2-oxopentanoate + CO2 | cytoplasm | 2.6.1.42 | - | -
leucine transaminase | 2-oxoglutarate + L-leucine <-> 4-methyl-2-oxopentanoate + L-glutamate | cytoplasm | 2.6.1.42 | BAT2 | 9748245
isoleucine transaminase | 2-oxoglutarate + L-isoleucine <-> (S)-3-methyl-2-oxopentanoate + L-glutamate | cytoplasm | 2.6.1.42 | BAT2 | 8798704
valine transaminase | 2-oxoglutarate + L-valine <-> 3-methyl-2-oxobutanoate + L-glutamate | cytoplasm | 2.6.1.42 | BAT2 | 9748245
acetolactate synthase | H+ + 2 pyruvate -> 2-acetyllactic acid + CO2 | mitochondrion | 2.2.1.6 | (ILV6 and ILV2) or ILV2 | 8972574
acetohydroxy acid isomeroreductase | 2-acetyllactic acid + H+ + NADPH -> (R)-2,3-dihydroxy-3-methylbutanoate + NADP(+) | mitochondrion | 1.1.1.86 | ILV5 | 8972574
dihydroxy-acid dehydratase (2,3-dihydroxy-3-methylbutanoate) | (R)-2,3-dihydroxy-3-methylbutanoate -> 3-methyl-2-oxobutanoate + H2O | mitochondrion | 4.2.1.9 | ILV3 | 14576278
(S)-Methylmalonate semialdehyde:NAD+ oxidoreductase | H2O + NAD + (S)-Methylmalonate semialdehyde <-> 2 H+ + NADH + Methylmalonate | cytoplasm | 1.2.1.3 | HFD1 | -
(2R,3S)-3-methylmalate:NAD+ oxidoreductase | NAD + (2R,3S)-3-methylmalate -> 2-oxobutanoate + CO2 + NADH | cytoplasm | 1.1.1.-, 1.1.1.85 | - | -